One subsystem of Model Exported from COBRA Toolbox (emilpaulitz/PCM), a genome-scale metabolic model of Arabidopsis thaliana: 3 reactions and 11 genes.

1. O-phospho-L-serine phosphohydrolase, EC 3.1.3.3
   H2O, water + O-Phosphoserine -> Orthophosphate + Serine  (chloroplast)
   Genes: HHK36_029929

2. 3-Phospho-D-glycerate:NAD+ 2-oxidoreductase, EC 1.1.1.95
   NAD+ + 3-Phosphoglycerate <-> NADH + H+, proton + 3-Phosphohydroxypyruvate  (chloroplast)
   Genes: HHK36_008355 or HHK36_009854 or HHK36_013677 or HHK36_021182 or lcl_JABCRI010000005.1_prot_KAF8406270.1_645 or lcl_JABCRI010000006.1_prot_KAF8404959.1_956 or lcl_JABCRI010000009.1_prot_KAF8400379.1_270 or lcl_JABCRI010000015.1_prot_KAF8392942.1_185

3. 3-Phosphoserine:2-oxoglutarate aminotransferase, EC 2.6.1.52
   alpha-Ketoglutarate, 2-Oxoglutarate + O-Phosphoserine <-> Glutamate + 3-Phosphohydroxypyruvate  (chloroplast)
   Genes: HHK36_008791 or HHK36_010439

Genes: HHK36_029929, HHK36_008355, HHK36_009854, HHK36_013677, HHK36_021182, lcl_JABCRI010000005.1_prot_KAF8406270.1_645, lcl_JABCRI010000006.1_prot_KAF8404959.1_956, lcl_JABCRI010000009.1_prot_KAF8400379.1_270, lcl_JABCRI010000015.1_prot_KAF8392942.1_185, HHK36_008791, HHK36_010439

Subsystem: MetaCyc:L-serine biosynthesis I